Lactobacillus casei strain Z11 (Tjmoutinho/Lactobacillus): Drug metabolism - cytochrome P450
Organism: Lacticaseibacillus casei
3 reactions and 2 genes.
The model file names no subsystems; reactions are grouped by the subsystem or pathway that their identifiers have in BiGG, VMH, KEGG or MetaCyc, so a group may be only a fragment of its pathway.

reaction | equation | compartment | EC | gene rule | PMID
4-hydroxy-5-phenyltetrahydro-1,3-oxazin-2-one:NAD+ oxidoreductase | NAD + 4-Hydroxy-5-phenyltetrahydro-1,3-oxazin-2-one <-> NADH + H+ + 5-Phenyl-1,3-oxazinane-2,4-dione | cytosol | 1.1.1.1 | 1582__SBML_DOTNSBML_DOT__peg_._185 or 1582__SBML_DOTNSBML_DOT__peg_._294 | -
alcophosphamide:NAD+ oxidoreductase | NADH + H+ + Aldophosphamide <-> NAD + Alcophosphamide | cytosol | 1.1.1.1 | 1582__SBML_DOTNSBML_DOT__peg_._185 or 1582__SBML_DOTNSBML_DOT__peg_._294 | -
2-phenyl-1,3-propanediol monocarbamate:NAD+ oxidoreductase | NAD + 2-Phenyl-1,3-propanediol monocarbamate <-> NADH + H+ + 3-Carbamoyl-2-phenylpropionaldehyde | cytosol | 1.1.1.1 | 1582__SBML_DOTNSBML_DOT__peg_._185 or 1582__SBML_DOTNSBML_DOT__peg_._294 | -

Genes: 1582__SBML_DOTNSBML_DOT__peg_._185, 1582__SBML_DOTNSBML_DOT__peg_._294